Glycerophospholipid metabolism in an organism or community that the file does not name
Subsystem of ML_bin_33_pep (JianfengLiu1/Biohydrogen_GEMs_iMeta), a genome-scale metabolic model of an organism or community that the file does not name. It holds 4 reactions and 2 genes.
The model file names no subsystems; reactions are grouped by the subsystem or pathway that their identifiers have in BiGG, VMH, KEGG or MetaCyc, so a group may be only a fragment of its pathway.

- 1,2-Diacyl-sn-glycerol (dihexadecanoyl, n-C16:0) + ATP -> ADP + H+ + 1,2-dihexadecanoyl-sn-glycerol 3-phosphate in the cytosol. Diacylglycerol kinase (n-C16:0) (EC 2.7.1.107), encoded by ML_bin_33_GM000833.
- Glycerol 3-phosphate + Menaquinone 7 -> Dihydroxyacetone phosphate + Menaquinol 7 in the cytosol. Glycerol 3 phosphate dehydrogenase  menaquinone 7, encoded by ML_bin_33_GM001131.
- H2O + 1,2-dihexadecanoyl-sn-glycerol 3-phosphate -> 1,2-Diacyl-sn-glycerol (dihexadecanoyl, n-C16:0) + Phosphate in the periplasm. Phosphatidate phosphatase (periplasmic, n-C16:0) (EC 3.1.3.4), no gene assigned.
- 5 H+ + 3 NADH + Sulfite -> 3 H2O + Hydrogen sulfide + 3 NAD+ in the cytosol. Sulfite reductase, no gene assigned.